Metabolic pathways - Brevibacillus ruminantium (part 4 of 7)
KEGG pathway brum01100
Organism: Brevibacillus ruminantium (Prokaryotes > Bacteria > Bacilli > Brevibacillus)
Projected from a reference pathway through KEGG orthologs, so not all of it need apply to this organism.

Cobalamin biosynthesis, cobyrinate a,c-diamide => cobalamin (module M00122, partly present)
5) Adenosyl cobinamide phosphate <=> Adenosine-GDP-cobinamide. Adenosyl cobinamide phosphate + GTP <=> Adenosine-GDP-cobinamide + Diphosphate (R05222, EC 2.7.7.62). Catalysed by adenosylcobinamide kinase / adenosylcobinamide-phosphate guanylyltransferase: cobU.
6) New starting compound: Dimethylbenzimidazole <=> N1-(5-Phospho-alpha-D-ribosyl)-5,6-dimethylbenzimidazole. Nicotinate D-ribonucleotide + Dimethylbenzimidazole <=> Nicotinate + N1-(5-Phospho-alpha-D-ribosyl)-5,6-dimethylbenzimidazole + H+ (R04148, EC 2.4.2.21). Catalysed by nicotinate-nucleotide--dimethylbenzimidazole phosphoribosyltransferase: cobT (NDK47_20610).
7) N1-(5-Phospho-alpha-D-ribosyl)-5,6-dimethylbenzimidazole <=> alpha-Ribazole. Reaction R04594. No gene is listed for this step.
8) Adenosine-GDP-cobinamide + alpha-Ribazole <=> Cobamide coenzyme. Cobamide coenzyme + GMP <=> Adenosine-GDP-cobinamide + alpha-Ribazole (R05223, EC 2.7.8.26). Catalysed by adenosylcobinamide-GDP ribazoletransferase: NDK47_20680.

Riboflavin biosynthesis, plants and bacteria, GTP => riboflavin/FMN/FAD (module M00125, partly present)
1) GTP <=> 2,5-Diamino-6-(5-phospho-D-ribosylamino)pyrimidin-4(3H)-one. GTP + 4 H2O <=> Formate + 2,5-Diamino-6-(5-phospho-D-ribosylamino)pyrimidin-4(3H)-one + 2 Orthophosphate (R00425, EC 3.5.4.25). Catalysed by 3,4-dihydroxy 2-butanone 4-phosphate synthase / GTP cyclohydrolase II: NDK47_05710.
2) 2,5-Diamino-6-(5-phospho-D-ribosylamino)pyrimidin-4(3H)-one <=> 5-Amino-6-(5'-phosphoribosylamino)uracil. 2,5-Diamino-6-(5-phospho-D-ribosylamino)pyrimidin-4(3H)-one + H2O <=> 5-Amino-6-(5'-phosphoribosylamino)uracil + Ammonia (R03459, EC 3.5.4.26). Catalysed by diaminohydroxyphosphoribosylaminopyrimidine deaminase / 5-amino-6-(5-phosphoribosylamino)uracil reductase: ribD (NDK47_05700).
3) 5-Amino-6-(5'-phosphoribosylamino)uracil <=> 5-Amino-6-(5'-phospho-D-ribitylamino)uracil. 5-Amino-6-(5'-phospho-D-ribitylamino)uracil + NADP+ <=> 5-Amino-6-(5'-phosphoribosylamino)uracil + NADPH + H+ (R03458, EC 1.1.1.193). Catalysed by diaminohydroxyphosphoribosylaminopyrimidine deaminase / 5-amino-6-(5-phosphoribosylamino)uracil reductase: ribD.
4) 5-Amino-6-(5'-phospho-D-ribitylamino)uracil <=> 5-Amino-6-(1-D-ribitylamino)uracil. Reaction R07280. No gene is listed for this step.
5) New starting compound: D-Ribulose 5-phosphate <=> L-3,4-Dihydroxybutan-2-one 4-phosphate. D-Ribulose 5-phosphate <=> L-3,4-Dihydroxybutan-2-one 4-phosphate + Formate (R07281, EC 4.1.99.12). Catalysed by 3,4-dihydroxy 2-butanone 4-phosphate synthase / GTP cyclohydrolase II: NDK47_05710.
6) 5-Amino-6-(1-D-ribitylamino)uracil + L-3,4-Dihydroxybutan-2-one 4-phosphate <=> 6,7-Dimethyl-8-(D-ribityl)lumazine. 5-Amino-6-(1-D-ribitylamino)uracil + L-3,4-Dihydroxybutan-2-one 4-phosphate <=> 6,7-Dimethyl-8-(D-ribityl)lumazine + 2 H2O + Orthophosphate (R04457, EC 2.5.1.78). Catalysed by 6,7-dimethyl-8-ribityllumazine synthase: ribE (NDK47_05715).
7) 6,7-Dimethyl-8-(D-ribityl)lumazine <=> Riboflavin. 2 6,7-Dimethyl-8-(D-ribityl)lumazine <=> Riboflavin + 5-Amino-6-(1-D-ribitylamino)uracil (R00066, EC 2.5.1.9). Catalysed by riboflavin synthase: NDK47_05705.
8) Riboflavin <=> FMN. ATP + Riboflavin <=> ADP + FMN (R00549, EC 2.7.1.26). Catalysed by riboflavin kinase / FMN adenylyltransferase: NDK47_12135.
9) FMN <=> FAD. ATP + FMN <=> Diphosphate + FAD (R00161, EC 2.7.7.2). Catalysed by riboflavin kinase / FMN adenylyltransferase: NDK47_12135.

De novo pyrimidine biosynthesis, glutamine (+ PRPP) => UMP (module M00051, partly present)
1) L-Glutamine <=> Carbamoyl phosphate. 2 ATP + L-Glutamine + HCO3- + H2O <=> 2 ADP + Orthophosphate + L-Glutamate + Carbamoyl phosphate (R00575, EC 6.3.5.5). Catalysed by carbamoyl-phosphate synthase large subunit: carB (NDK47_10190), carB (NDK47_24830); carbamoyl-phosphate synthase small subunit: carA (NDK47_10185), NDK47_24835.
2) Carbamoyl phosphate <=> N-Carbamoyl-L-aspartate. Carbamoyl phosphate + L-Aspartate <=> Orthophosphate + N-Carbamoyl-L-aspartate (R01397, EC 2.1.3.2). Catalysed by aspartate carbamoyltransferase catalytic subunit: NDK47_10175.
3) N-Carbamoyl-L-aspartate <=> (S)-Dihydroorotate. (S)-Dihydroorotate + H2O <=> N-Carbamoyl-L-aspartate (R01993, EC 3.5.2.3). Catalysed by dihydroorotase: NDK47_10180, NDK47_18945.
4) (S)-Dihydroorotate <=> Orotate. (S)-Dihydroorotate + Quinone <=> Orotate + Hydroquinone (R01868, EC 1.3.5.2). Catalysed by dihydroorotate dehydrogenase: NDK47_05170. Alternatively: (S)-Dihydroorotate + NAD+ <=> Orotate + H+ + NADH (R01869, EC 1.3.1.14). Catalysed by dihydroorotate dehydrogenase electron transfer subunit: NDK47_10220; dihydroorotate dehydrogenase (NAD+) catalytic subunit: NDK47_10225.
5) Orotate + 5-Phospho-alpha-D-ribose 1-diphosphate <=> Orotidine 5'-phosphate. Orotidine 5'-phosphate + Diphosphate <=> Orotate + 5-Phospho-alpha-D-ribose 1-diphosphate (R01870, EC 2.4.2.10). Catalysed by orotate phosphoribosyltransferase: pyrE (NDK47_10200).
6) Orotidine 5'-phosphate <=> UMP. Orotidine 5'-phosphate <=> UMP + CO2 (R00965, EC 4.1.1.23). Catalysed by orotidine-5'-phosphate decarboxylase: pyrF (NDK47_10195).

Phenylacetate degradation, phenylaxetate => acetyl-CoA/succinyl-CoA (module M00878, partly present)
1) Phenylacetic acid <=> Phenylacetyl-CoA. ATP + Phenylacetic acid + CoA <=> AMP + Diphosphate + Phenylacetyl-CoA (R02539, EC 6.2.1.30). Catalysed by phenylacetate-CoA ligase: paaF (NDK47_26730).
2) Phenylacetyl-CoA <=> 2-(1,2-Epoxy-1,2-dihydrophenyl)acetyl-CoA. Phenylacetyl-CoA + Oxygen + NADPH + H+ <=> 2-(1,2-Epoxy-1,2-dihydrophenyl)acetyl-CoA + H2O + NADP+ (R09838, EC 1.14.13.149). Catalysed by ring-1,2-phenylacetyl-CoA epoxidase subunit PaaA: paaA (NDK47_26655); ring-1,2-phenylacetyl-CoA epoxidase subunit PaaB: paaB (NDK47_26650); ring-1,2-phenylacetyl-CoA epoxidase subunit PaaC: paaC (NDK47_26645); ring-1,2-phenylacetyl-CoA epoxidase subunit PaaD: paaJ (NDK47_26640).
3) 2-(1,2-Epoxy-1,2-dihydrophenyl)acetyl-CoA <=> 2-Oxepin-2(3H)-ylideneacetyl-CoA (R09837, EC 5.3.3.18). Catalysed by 2-(1,2-epoxy-1,2-dihydrophenyl)acetyl-CoA isomerase: NDK47_10365, NDK47_26720.
4) 2-Oxepin-2(3H)-ylideneacetyl-CoA <=> 3-Oxo-5,6-dehydrosuberyl-CoA semialdehyde. Reaction R09836. No gene is listed for this step.
5) 3-Oxo-5,6-dehydrosuberyl-CoA semialdehyde <=> 3-Oxo-5,6-dehydrosuberyl-CoA. Reaction R09820. No gene is listed for this step.
6) 3-Oxo-5,6-dehydrosuberyl-CoA <=> 5-Carboxy-2-pentenoyl-CoA. 3-Oxo-5,6-dehydrosuberyl-CoA + CoA <=> 5-Carboxy-2-pentenoyl-CoA + Acetyl-CoA (R09839, EC 2.3.1.223). Catalysed by 2-(1,2-epoxy-1,2-dihydrophenyl)acetyl-CoA isomerase: NDK47_10365, NDK47_26720.
7) 5-Carboxy-2-pentenoyl-CoA <=> (3S)-3-Hydroxyadipyl-CoA. 5-Carboxy-2-pentenoyl-CoA + H2O <=> (3S)-3-Hydroxyadipyl-CoA (R06942, EC 4.2.1.17). Catalysed by enoyl-CoA hydratase: NDK47_26725.
8) (3S)-3-Hydroxyadipyl-CoA <=> 3-Oxoadipyl-CoA. (3S)-3-Hydroxyadipyl-CoA + NAD+ <=> 3-Oxoadipyl-CoA + NADH + H+ (R06941, EC 1.1.1.157). Catalysed by 3-hydroxybutyryl-CoA dehydrogenase: NDK47_25660, NDK47_26710, NDK47_26715.
9) 3-Oxoadipyl-CoA <=> Succinyl-CoA. Succinyl-CoA + Acetyl-CoA <=> CoA + 3-Oxoadipyl-CoA (R00829, EC 2.3.1.16). Catalysed by acetyl-CoA acyltransferase: NDK47_05300.

Cobalamin biosynthesis, aerobic, uroporphyrinogen III => precorrin 2 => cobyrinate a,c-diamide (module M00925, partly present)
1) Uroporphyrinogen III <=> Precorrin 2. Reaction R03194 (cobA, NDK47_18640), as in step 1 of module M00924.
2) Precorrin 2 <=> Precorrin 3A. S-Adenosyl-L-methionine + Precorrin 2 <=> S-Adenosyl-L-homocysteine + Precorrin 3A + H+ (R03948, EC 2.1.1.130). Catalysed by precorrin-2/cobalt-factor-2 C20-methyltransferase: cobI.
3) Precorrin 3A <=> Precorrin 3B. Reaction R05217. No gene is listed for this step.
4) Precorrin 3B <=> Precorrin 4. Reaction R05180. No gene is listed for this step.
5) Precorrin 4 <=> Precorrin 5. S-Adenosyl-L-methionine + Precorrin 4 <=> S-Adenosyl-L-homocysteine + Precorrin 5 (R05181, EC 2.1.1.133). Catalysed by precorrin-4/cobalt-precorrin-4 C11-methyltransferase: cobM.
6) Precorrin 5 <=> Precorrin 6X. Reaction R05219. No gene is listed for this step.
7) Precorrin 6X <=> Precorrin 6Y. Precorrin 6Y + NADP+ <=> Precorrin 6X + NADPH + H+ (R05150, EC 1.3.1.54). Catalysed by precorrin-6A/cobalt-precorrin-6A reductase: cobK.
8) Precorrin 6Y <=> Precorrin 8X. 2 S-Adenosyl-L-methionine + Precorrin 6Y <=> 2 S-Adenosyl-L-homocysteine + Precorrin 8X + CO2 (R05149, EC 2.1.1.132). Catalysed by precorrin-6B C5,15-methyltransferase / cobalt-precorrin-6B C5,C15-methyltransferase: cbiE.
9) Precorrin 8X <=> Hydrogenobyrinate (R05177, EC 5.4.99.61). Catalysed by precorrin-8X/cobalt-precorrin-8 methylmutase: NDK47_20650.
10) Hydrogenobyrinate <=> Hydrogenobyrinate a,c diamide. Hydrogenobyrinate + 2 L-Glutamine + 2 ATP + 2 H2O <=> Hydrogenobyrinate a,c diamide + 2 Orthophosphate + 2 L-Glutamate + 2 ADP (R05224, EC 6.3.5.9). Catalysed by cobyrinic acid a,c-diamide synthase: NDK47_20620.
11) Hydrogenobyrinate a,c diamide <=> Cob(II)yrinate a,c diamide. Reaction R05227. No gene is listed for this step.

Methylcitrate cycle (module M00982, partly present)
1) Oxaloacetate + Propanoyl-CoA <=> 2-Methylcitrate. 2-Methylcitrate + CoA <=> Propanoyl-CoA + Oxaloacetate + H2O (R00931, EC 2.3.3.5). Catalysed by 2-methylcitrate synthase: citZ.
2) 2-Methylcitrate <=> 2-Methyl-trans-aconitate. Reaction R11263. No gene is listed for this step.
3) 2-Methyl-trans-aconitate <=> (Z)-But-2-ene-1,2,3-tricarboxylate. Reaction R11264. No gene is listed for this step.
4) (Z)-But-2-ene-1,2,3-tricarboxylate <=> (2S,3R)-3-Hydroxybutane-1,2,3-tricarboxylate. (2S,3R)-3-Hydroxybutane-1,2,3-tricarboxylate <=> (Z)-But-2-ene-1,2,3-tricarboxylate + H2O (R04425, EC 4.2.1.99). Catalysed by aconitate hydratase A / 2-methylisocitrate dehydratase: acnA.
5) (2S,3R)-3-Hydroxybutane-1,2,3-tricarboxylate <=> Succinate. (2S,3R)-3-Hydroxybutane-1,2,3-tricarboxylate <=> Pyruvate + Succinate (R00409, EC 4.1.3.30). Catalysed by isocitrate/methylisocitrate lyase: aceA.
6) Succinate <=> Fumarate. Reaction R02164 (sdhA, sdhB, NDK47_19050), as in step 8 of module M00009.
7) Fumarate <=> (S)-Malate. Reaction R01082 (NDK47_16545, NDK47_20445), as in step 9 of module M00009.
8) (S)-Malate <=> Oxaloacetate. Reaction R00342 (mdh), as in step 10 of module M00009. Alternatively: Reaction R00361 (NDK47_02030), as in step 10 of module M00009.

Leucine degradation, leucine => acetoacetate + acetyl-CoA (module M00036, partly present)
1) L-Leucine <=> 4-Methyl-2-oxopentanoate. L-Leucine + 2-Oxoglutarate <=> 4-Methyl-2-oxopentanoate + L-Glutamate (R01090, EC 2.6.1.42). Catalysed by branched-chain amino acid aminotransferase: NDK47_20065.
2) 4-Methyl-2-oxopentanoate + Enzyme N6-(lipoyl)lysine => [Dihydrolipoyllysine-residue (2-methylpropanoyl)transferase] S-(3-methylbutanoyl)dihydrolipoyllysine. 4-Methyl-2-oxopentanoate + Thiamin diphosphate <=> 3-Methyl-1-hydroxybutyl-ThPP + CO2 (R07601, EC 1.2.4.4). Catalysed by 2-oxoisovalerate dehydrogenase E1 component subunit alpha: NDK47_15675; 2-oxoisovalerate dehydrogenase E1 component subunit beta: NDK47_15670. Then: 3-Methyl-1-hydroxybutyl-ThPP + Enzyme N6-(lipoyl)lysine <=> [Dihydrolipoyllysine-residue (2-methylpropanoyl)transferase] S-(3-methylbutanoyl)dihydrolipoyllysine + Thiamin diphosphate (R07602, EC 1.2.4.4). Catalysed by 2-oxoisovalerate dehydrogenase E1 component subunit alpha: NDK47_15675; 2-oxoisovalerate dehydrogenase E1 component subunit beta: NDK47_15670.
3) [Dihydrolipoyllysine-residue (2-methylpropanoyl)transferase] S-(3-methylbutanoyl)dihydrolipoyllysine <=> 3-Methylbutanoyl-CoA + Enzyme N6-(dihydrolipoyl)lysine. 3-Methylbutanoyl-CoA + Enzyme N6-(dihydrolipoyl)lysine <=> CoA + [Dihydrolipoyllysine-residue (2-methylpropanoyl)transferase] S-(3-methylbutanoyl)dihydrolipoyllysine (R04097, EC 2.3.1.168). Catalysed by 2-oxoisovalerate dehydrogenase E2 component (dihydrolipoyl transacylase): NDK47_15665.
4) Enzyme N6-(dihydrolipoyl)lysine <=> Enzyme N6-(lipoyl)lysine. Reaction R07618 (lpdA), as in step 6 of module M00009.
5) From the product of step 3: 3-Methylbutanoyl-CoA <=> 3-Methylcrotonyl-CoA. Reaction R04095. No gene is listed for this step.
6) 3-Methylcrotonyl-CoA <=> 3-Methylglutaconyl-CoA. Reaction R04138. No gene is listed for this step.
7) 3-Methylglutaconyl-CoA <=> (S)-3-Hydroxy-3-methylglutaryl-CoA. Reaction R02085. No gene is listed for this step.
8) (S)-3-Hydroxy-3-methylglutaryl-CoA <=> Acetoacetate. (S)-3-Hydroxy-3-methylglutaryl-CoA <=> Acetyl-CoA + Acetoacetate (R01360, EC 4.1.3.4). Catalysed by hydroxymethylglutaryl-CoA lyase: NDK47_04810, NDK47_05665, NDK47_09805.

NAD biosynthesis, tryptophan => quinolinate => NAD (module M00912, partly present)
1) L-Tryptophan <=> L-Formylkynurenine. L-Tryptophan + Oxygen <=> L-Formylkynurenine (R00678, EC 1.13.11.11). Catalysed by tryptophan 2,3-dioxygenase: NDK47_10260.
2) L-Formylkynurenine <=> L-Kynurenine. L-Formylkynurenine + H2O <=> Formate + L-Kynurenine (R01959, EC 3.5.1.9). Catalysed by arylformamidase: kynB (NDK47_10255).
3) L-Kynurenine <=> 3-Hydroxy-L-kynurenine. Reaction R01960. No gene is listed for this step.
4) 3-Hydroxy-L-kynurenine <=> 3-Hydroxyanthranilate. 3-Hydroxy-L-kynurenine + H2O <=> 3-Hydroxyanthranilate + L-Alanine (R02668, EC 3.7.1.3). Catalysed by kynureninase: kynU (NDK47_10250).
5) 3-Hydroxyanthranilate <=> 2-Amino-3-carboxymuconate semialdehyde. Reaction R02665. No gene is listed for this step.
6) 2-Amino-3-carboxymuconate semialdehyde <=> Quinolinate. Quinolinate + H2O <=> 2-Amino-3-carboxymuconate semialdehyde (R04293). Non-enzymatic.
7) Quinolinate <=> Nicotinate D-ribonucleotide. Reaction R03348 (nadC), as in step 3 of module M00115.
8) Nicotinate D-ribonucleotide <=> Deamino-NAD+. Reaction R03005 (NDK47_17340, nadR), as in step 4 of module M00115.
9) Deamino-NAD+ <=> NAD+. Reaction R00189 (nadE), as in step 5 of module M00115.

Semi-phosphorylative Entner-Doudoroff pathway, gluconate => glycerate-3P (module M00308, partly present)
1) D-Gluconic acid <=> 2-Dehydro-3-deoxy-D-gluconate. Reaction R01538. No gene is listed for this step.
2) 2-Dehydro-3-deoxy-D-gluconate <=> 2-Dehydro-3-deoxy-6-phospho-D-gluconate. ATP + 2-Dehydro-3-deoxy-D-gluconate <=> ADP + 2-Dehydro-3-deoxy-6-phospho-D-gluconate (R01541, EC 2.7.1.45). Catalysed by 2-dehydro-3-deoxygluconokinase: NDK47_08900, NDK47_21325.
3) 2-Dehydro-3-deoxy-6-phospho-D-gluconate <=> D-Glyceraldehyde 3-phosphate + Pyruvate (R05605, EC 4.1.2.14). Catalysed by 2-dehydro-3-deoxyphosphogluconate aldolase / (4S)-4-hydroxy-2-oxoglutarate aldolase: NDK47_21330.
4) D-Glyceraldehyde 3-phosphate <=> 3-Phospho-D-glyceroyl phosphate. Reaction R01061 (gap, NDK47_20025), as in step 6 of module M00001. Alternatively: Reaction R01063 (NDK47_20025), as in step 6 of module M00001.
5) 3-Phospho-D-glyceroyl phosphate <=> 3-Phospho-D-glycerate. Reaction R01512 (NDK47_24435), as in step 7 of module M00001.

Cysteine biosynthesis, methionine => cysteine (module M00609, partly present)
1) L-Methionine <=> S-Adenosyl-L-methionine. Reaction R00177 (metK), as in step 1 of module M00034.
2) S-Adenosyl-L-methionine <=> S-Adenosyl-L-homocysteine. Reaction R10404. No gene is listed for this step.
3) S-Adenosyl-L-homocysteine <=> S-Ribosyl-L-homocysteine. S-Adenosyl-L-homocysteine + H2O <=> S-Ribosyl-L-homocysteine + Adenine (R00194, EC 3.2.2.9). Catalysed by adenosylhomocysteine nucleosidase: NDK47_07860, NDK47_08975.
4) S-Ribosyl-L-homocysteine <=> L-Homocysteine. S-Ribosyl-L-homocysteine <=> (S)-4,5-Dihydroxypentane-2,3-dione + L-Homocysteine (R01291, EC 4.4.1.21). Catalysed by S-ribosylhomocysteine lyase: NDK47_16275.
5) L-Homocysteine <=> L-Cystathionine. O-Acetyl-L-serine + L-Homocysteine <=> L-Cystathionine + Acetate (R10305, EC 2.5.1.134). Catalysed by cystathionine beta-synthase (O-acetyl-L-serine): cysK (NDK47_05850).
6) L-Cystathionine <=> L-Cysteine. L-Cystathionine + H2O <=> L-Cysteine + Ammonia + 2-Oxobutanoate (R01001, EC 4.4.1.1). Catalysed by cystathionine gamma-lyase / homocysteine desulfhydrase: NDK47_05855.

Menaquinone biosynthesis, futalosine pathway (module M00930, partly present)
1) Chorismate <=> 3-[(1-Carboxyvinyl)oxy]benzoate. Chorismate <=> 3-[(1-Carboxyvinyl)oxy]benzoate + H2O (R10666, EC 4.2.1.151). Catalysed by chorismate dehydratase: NDK47_15140.
2) 3-[(1-Carboxyvinyl)oxy]benzoate <=> 6-Amino-6-deoxyfutalosine. S-Adenosyl-L-methionine + 3-[(1-Carboxyvinyl)oxy]benzoate + H2O <=> 6-Amino-6-deoxyfutalosine + L-Methionine + HCO3- (R10667, EC 2.5.1.120). Catalysed by aminodeoxyfutalosine synthase: mqnE (NDK47_05905).
3) 6-Amino-6-deoxyfutalosine <=> Futalosine. Reaction R10695. No gene is listed for this step.
4) Futalosine <=> Dehypoxanthine futalosine. Futalosine + H2O <=> Dehypoxanthine futalosine + Hypoxanthine (R08587, EC 3.2.2.26). Catalysed by futalosine hydrolase: NDK47_22275.
5) Dehypoxanthine futalosine <=> Cyclic dehypoxanthine futalosine. Dehypoxanthine futalosine + S-Adenosyl-L-methionine <=> Cyclic dehypoxanthine futalosine + 5'-Deoxyadenosine + L-Methionine (R08588, EC 1.21.98.1). Catalysed by cyclic dehypoxanthinyl futalosine synthase: mqnC (NDK47_14155), mqnC (NDK47_19440).
6) Cyclic dehypoxanthine futalosine <=> 1,4-Dihydroxy-6-naphthoate. Cyclic dehypoxanthine futalosine <=> 1,4-Dihydroxy-6-naphthoate + Glycerone (R08589, EC 4.1.99.29). Catalysed by 5,8-dihydroxy-2-naphthoate synthase: NDK47_22270.

Adenine ribonucleotide degradation, AMP => Urate (module M00958, partly present)
1) AMP <=> IMP. Reaction R00181. No gene is listed for this step.
2) IMP <=> Inosine. IMP + H2O <=> Inosine + Orthophosphate (R01126, EC 3.1.3.5). Catalysed by 5'/3'-nucleotidase: surE (NDK47_02475), surE (NDK47_08545); 5'-nucleotidase / UDP-sugar diphosphatase: NDK47_18605.
3) From the substrate of step 1: AMP <=> Adenosine. AMP + H2O <=> Adenosine + Orthophosphate (R00183, EC 3.1.3.5). Catalysed by 5'/3'-nucleotidase: surE; 5'-nucleotidase / UDP-sugar diphosphatase: NDK47_18605.
4) Adenosine <=> Inosine. Adenosine + H2O <=> Inosine + Ammonia (R01560, EC 3.5.4.4). Catalysed by purine-nucleoside/S-methyl-5'-thioadenosine phosphorylase / adenosine deaminase: pgeF.
5) Inosine <=> Hypoxanthine. Inosine + Orthophosphate <=> Hypoxanthine + alpha-D-Ribose 1-phosphate (R01863, EC 2.4.2.1). Catalysed by purine-nucleoside phosphorylase: NDK47_15595; purine-nucleoside phosphorylase: deoD (NDK47_13600); purine-nucleoside/S-methyl-5'-thioadenosine phosphorylase / adenosine deaminase: pgeF.
6) Hypoxanthine <=> Xanthine. Reaction R01768 or R01769. No gene is listed for this step.
7) Xanthine <=> Urate. Reaction R02103 or R02107. No gene is listed for this step.

Phenylalanine biosynthesis, chorismate => phenylpyruvate => phenylalanine (module M00024, partly present)
1) Chorismate <=> Prephenate (R01715, EC 5.4.99.5). Catalysed by chorismate mutase: aroH (NDK47_15105); chorismate mutase: NDK47_18405; 3-deoxy-7-phosphoheptulonate synthase / chorismate mutase: NDK47_07845.
2) Prephenate <=> Phenylpyruvate. Prephenate <=> Phenylpyruvate + H2O + CO2 (R01373, EC 4.2.1.51). Catalysed by prephenate dehydratase: pheA (NDK47_18385).
3) Phenylpyruvate <=> L-Phenylalanine. L-Phenylalanine + 2-Oxoglutarate <=> Phenylpyruvate + L-Glutamate (R00694, EC 2.6.1.9). Catalysed by histidinol-phosphate aminotransferase: NDK47_02075, hisC.

Tyrosine biosynthesis, chorismate => HPP => tyrosine (module M00025, partly present)
1) Chorismate <=> Prephenate. Reaction R01715 (aroH, NDK47_18405, NDK47_07845), as in step 1 of module M00024.
2) Prephenate <=> 3-(4-Hydroxyphenyl)pyruvate. Prephenate + NAD+ <=> 3-(4-Hydroxyphenyl)pyruvate + CO2 + NADH + H+ (R01728, EC 1.3.1.12). Catalysed by prephenate dehydrogenase: NDK47_15065.
3) 3-(4-Hydroxyphenyl)pyruvate <=> L-Tyrosine. L-Tyrosine + 2-Oxoglutarate <=> 3-(4-Hydroxyphenyl)pyruvate + L-Glutamate (R00734, EC 2.6.1.9). Catalysed by histidinol-phosphate aminotransferase: NDK47_02075, hisC.

GABA (gamma-Aminobutyrate) shunt (module M00027, partly present)
1) L-Glutamate <=> 4-Aminobutanoate. Reaction R00261. No gene is listed for this step.
2) 4-Aminobutanoate <=> Succinate semialdehyde. 4-Aminobutanoate + 2-Oxoglutarate <=> Succinate semialdehyde + L-Glutamate (R01648, EC 2.6.1.19). Catalysed by 4-aminobutyrate aminotransferase / (S)-3-amino-2-methylpropionate transaminase / 5-aminovalerate transaminase: gabT (NDK47_16830).
3) Succinate semialdehyde <=> Succinate. Succinate semialdehyde + NAD+ + H2O <=> Succinate + NADH + H+ (R00713, EC 1.2.1.16). Catalysed by succinate-semialdehyde dehydrogenase / glutarate-semialdehyde dehydrogenase: NDK47_04650, NDK47_26635. Alternatively: Succinate semialdehyde + NADP+ + H2O <=> Succinate + NADPH + H+ (R00714, EC 1.2.1.16, 1.2.1.79). Catalysed by succinate-semialdehyde dehydrogenase / glutarate-semialdehyde dehydrogenase: NDK47_04650, NDK47_26635.

Coenzyme M biosynthesis (module M00358, partly present)
1) Phosphoenolpyruvate <=> (2R)-O-Phospho-3-sulfolactate. (2R)-O-Phospho-3-sulfolactate <=> Sulfite + Phosphoenolpyruvate (R07476, EC 4.4.1.19). Catalysed by phosphosulfolactate synthase: NDK47_15895.
2) (2R)-O-Phospho-3-sulfolactate <=> (2R)-3-Sulfolactate. (2R)-O-Phospho-3-sulfolactate + H2O <=> (2R)-3-Sulfolactate + Orthophosphate (R05789, EC 3.1.3.71). Catalysed by 2-phosphosulfolactate phosphatase: NDK47_12960, NDK47_15900.
3) (2R)-3-Sulfolactate <=> 3-Sulfopyruvate. (2R)-3-Sulfolactate + NAD+ <=> 3-Sulfopyruvate + NADH + H+ (R07136, EC 1.1.1.37). Catalysed by malate dehydrogenase: mdh.
4) 3-Sulfopyruvate <=> Sulfoacetaldehyde. Reaction R05774. No gene is listed for this step.
5) Sulfoacetaldehyde <=> Coenzyme M. Reaction R09153. No gene is listed for this step.

Methionine degradation (module M00035, partly present)
1) L-Methionine <=> S-Adenosyl-L-methionine. Reaction R00177 (metK), as in step 1 of module M00034.
2) S-Adenosyl-L-methionine <=> S-Adenosyl-L-homocysteine. S-Adenosyl-L-methionine + DNA cytosine <=> S-Adenosyl-L-homocysteine + 5-Methylcytosine in DNA (R04858, EC 2.1.1.37). Catalysed by DNA (cytosine-5)-methyltransferase 1: NDK47_08750, NDK47_17765, dcm (NDK47_23905).
3) S-Adenosyl-L-homocysteine <=> L-Homocysteine. S-Adenosyl-L-homocysteine + H2O <=> Adenosine + L-Homocysteine (R00192, EC 3.13.2.1). Catalysed by adenosylhomocysteinase: NDK47_09855.
4) L-Serine + L-Homocysteine <=> L-Cystathionine. Reaction R01290. No gene is listed for this step.

Isoleucine biosynthesis, pyruvate => 2-oxobutanoate (module M00535, partly present)
1) Pyruvate <=> (R)-2-Methylmalate. Reaction R07399. No gene is listed for this step.
2) (R)-2-Methylmalate <=> 2-Methylmaleate. (R)-2-Methylmalate <=> 2-Methylmaleate + H2O (R03896, EC 4.2.1.35). Catalysed by 3-isopropylmalate/(R)-2-methylmalate dehydratase large subunit: leuC; 3-isopropylmalate/(R)-2-methylmalate dehydratase small subunit: leuD.
3) 2-Methylmaleate <=> D-erythro-3-Methylmalate. 2-Methylmaleate + H2O <=> D-erythro-3-Methylmalate (R03898, EC 4.2.1.35). Catalysed by 3-isopropylmalate/(R)-2-methylmalate dehydratase large subunit: leuC; 3-isopropylmalate/(R)-2-methylmalate dehydratase small subunit: leuD.
4) D-erythro-3-Methylmalate <=> 2-Oxobutanoate. 2-Oxobutanoate + CO2 + NADH + H+ <=> D-erythro-3-Methylmalate + NAD+ (R00994, EC 1.1.1.85). Catalysed by 3-isopropylmalate dehydrogenase: leuB.

Betaine degradation, bacteria, betaine => pyruvate (module M00975, partly present)
1) Betaine <=> N,N-Dimethylglycine. Reaction R13016. No gene is listed for this step.
2) N,N-Dimethylglycine <=> Sarcosine. Reaction R01564 or R01565 or R13028. No gene is listed for this step.
3) Sarcosine <=> Glycine. Sarcosine + H2O + Oxygen <=> Glycine + Formaldehyde + Hydrogen peroxide (R00610, EC 1.5.3.1). Catalysed by sarcosine oxidase: solA (NDK47_22645).
4) Glycine <=> L-Serine. Reaction R00945 (NDK47_07995, NDK47_14140, NDK47_21010, NDK47_25515), as in step 1 of module M00140.
5) L-Serine <=> Pyruvate. L-Serine <=> Pyruvate + Ammonia (R00220, EC 4.3.1.17, 4.3.1.19). Catalysed by L-serine dehydratase: NDK47_08000, sdaAA (NDK47_08005), sdaAB (NDK47_10550), sdaAA (NDK47_10555), NDK47_13285; threonine dehydratase: NDK47_06630, ilvA (NDK47_13485), NDK47_20805, ilvA (NDK47_22020).

Guanine ribonucleotide degradation, GMP => Urate (module M00959, partly present)
1) GMP <=> Guanosine. GMP + H2O <=> Guanosine + Orthophosphate (R01227, EC 3.1.3.5). Catalysed by 5'/3'-nucleotidase: surE; 5'-nucleotidase / UDP-sugar diphosphatase: NDK47_18605.
2) Guanosine <=> Guanine. Guanosine + Orthophosphate <=> Guanine + alpha-D-Ribose 1-phosphate (R02147, EC 2.4.2.1). Catalysed by purine-nucleoside phosphorylase: NDK47_15595; purine-nucleoside phosphorylase: deoD; purine-nucleoside/S-methyl-5'-thioadenosine phosphorylase / adenosine deaminase: pgeF.
3) Guanine <=> Xanthine. Guanine + H2O <=> Xanthine + Ammonia (R01676, EC 3.5.4.3). Catalysed by guanine deaminase: NDK47_06535.
4) Xanthine <=> Urate. Reaction R02103 or R02107. No gene is listed for this step.

Further reactions
* (25R)-3alpha,7alpha,12alpha-Trihydroxy-5beta-cholestan-26-oyl-CoA <=> (25S)-3alpha,7alpha,12alpha-Trihydroxy-5beta-cholestan-26-oyl-CoA (R08734, EC 5.1.99.4). Catalysed by alpha-methylacyl-CoA racemase: NDK47_10360.
* (25R)-3alpha,7alpha-Dihydroxy-5beta-cholestanoyl-CoA <=> (25S)-3alpha,7alpha-Dihydroxy-5beta-cholestanoyl-CoA (R08739, EC 5.1.99.4). Catalysed by alpha-methylacyl-CoA racemase: NDK47_10360.
* 3-Hydroxypropionyl-CoA <=> Propenoyl-CoA. 3-Hydroxypropionyl-CoA <=> Propenoyl-CoA + H2O (R03045, EC 4.2.1.116, 4.2.1.17). Catalysed by enoyl-CoA hydratase: NDK47_26725; 3-hydroxypropionyl-coenzyme A dehydratase: NDK47_09780.
* Propanoyl-CoA <=> (S)-Methylmalonyl-CoA. ATP + Propanoyl-CoA + HCO3- <=> ADP + Orthophosphate + (S)-Methylmalonyl-CoA (R01859, EC 6.4.1.3). Catalysed by propionyl-CoA carboxylase beta subunit: NDK47_15645.
* (R)-Methylmalonyl-CoA <=> Succinyl-CoA (R00833, EC 5.4.99.2). Catalysed by methylmalonyl-CoA mutase, N-terminal domain: NDK47_15655; methylmalonyl-CoA mutase, C-terminal domain: mce (NDK47_15650).
* Acetaldehyde <=> Acetyl-CoA. Acetaldehyde + CoA + NAD+ <=> Acetyl-CoA + NADH + H+ (R00228, EC 1.2.1.10). Catalysed by acetaldehyde dehydrogenase (acetylating): NDK47_26160.
* 3-Oxo-OPC8-CoA <=> OPC6-CoA. OPC6-CoA + Acetyl-CoA <=> CoA + 3-Oxo-OPC8-CoA (R07891, EC 2.3.1.16). Catalysed by acetyl-CoA acyltransferase: NDK47_05300.
* 3-Oxo-OPC6-CoA <=> OPC4-CoA. OPC4-CoA + Acetyl-CoA <=> CoA + 3-Oxo-OPC6-CoA (R07895, EC 2.3.1.16). Catalysed by acetyl-CoA acyltransferase: NDK47_05300.
* 3-Oxo-OPC4-CoA <=> (+)-7-Isojasmonic acid CoA. (+)-7-Isojasmonic acid CoA + Acetyl-CoA <=> CoA + 3-Oxo-OPC4-CoA (R07899, EC 2.3.1.16). Catalysed by acetyl-CoA acyltransferase: NDK47_05300.
* Pyruvate <=> Oxaloacetate. ATP + Pyruvate + HCO3- <=> ADP + Orthophosphate + Oxaloacetate (R00344, EC 6.4.1.1). Catalysed by pyruvate carboxylase: pyc (NDK47_08270).
* (R)-3-Hydroxybutanoyl-CoA <=> Crotonoyl-CoA. (R)-3-Hydroxybutanoyl-CoA <=> Crotonoyl-CoA + H2O (R03027, EC 4.2.1.55). Catalysed by 3-hydroxybutyryl-CoA dehydratase: NDK47_18885.
* 2-Oxoglutarate <=> L-Glutamate. L-Glutamate + NADP+ + H2O <=> 2-Oxoglutarate + Ammonia + NADPH + H+ (R00248, EC 1.4.1.13). Catalysed by glutamate synthase (NADPH) large chain: NDK47_21800.
* D-Erythrose 4-phosphate + Glycerone phosphate <=> Sedoheptulose 1,7-bisphosphate. Sedoheptulose 1,7-bisphosphate <=> Glycerone phosphate + D-Erythrose 4-phosphate (R01829, EC 4.1.2.13). Catalysed by fructose-bisphosphate aldolase, class II: fba.
* trans-Anhydromevalonate 5-phosphate <=> Isopentenyl phosphate. trans-Anhydromevalonate 5-phosphate <=> Isopentenyl phosphate + CO2 (R12895, EC 4.1.1.126). Catalysed by flavin prenyltransferase: NDK47_15145.
* 5-Aminopentanoate <=> 5-Oxopentanoate. 5-Aminopentanoate + 2-Oxoglutarate <=> 5-Oxopentanoate + L-Glutamate (R02274, EC 2.6.1.48). Catalysed by 4-aminobutyrate aminotransferase / (S)-3-amino-2-methylpropionate transaminase / 5-aminovalerate transaminase: gabT.
* 5-Oxopentanoate <=> Glutarate. 5-Oxopentanoate + NAD+ + H2O <=> Glutarate + NADH + H+ (R02401, EC 1.2.1.20). Catalysed by succinate-semialdehyde dehydrogenase / glutarate-semialdehyde dehydrogenase: NDK47_04650, NDK47_26635.
* (1R,6R)-6-Hydroxy-2-succinylcyclohexa-2,4-diene-1-carboxylate <=> 2-Succinylbenzoate. 2-Succinylbenzoate + H2O <=> (1R,6R)-6-Hydroxy-2-succinylcyclohexa-2,4-diene-1-carboxylate (R04031, EC 4.2.1.113). Catalysed by o-succinylbenzoate synthase: menC (NDK47_07415), menC (NDK47_18080).
* L-Lysine <=> D-Lysine (R00460, EC 5.1.1.10). Catalysed by amino-acid racemase: NDK47_06690.
* L-2-Aminoadipate <=> 2-Oxoadipate. L-2-Aminoadipate + 2-Oxoglutarate <=> 2-Oxoadipate + L-Glutamate (R01939, EC 2.6.1.39). Catalysed by 2-aminoadipate transaminase: NDK47_07760.
* Hydroxypyruvate <=> D-Glycerate. D-Glycerate + NAD+ <=> Hydroxypyruvate + NADH + H+ (R01388, EC 1.1.1.26, 1.1.1.81). Catalysed by glyoxylate reductase: NDK47_05835, NDK47_09215; glyoxylate/hydroxypyruvate/2-ketogluconate reductase: NDK47_08855.
* D-Glycerate <=> 2-Phospho-D-glycerate. D-Glycerate + ATP <=> 2-Phospho-D-glycerate + ADP (R08572, EC 2.7.1.165). Catalysed by glycerate 2-kinase: NDK47_22970.
* 2-Phosphoglycolate <=> Glycolate. 2-Phosphoglycolate + H2O <=> Glycolate + Orthophosphate (R01334, EC 3.1.3.18). Catalysed by phosphoglycolate phosphatase: NDK47_01285.
* Glycolate + Oxygen <=> Glyoxylate + Hydrogen peroxide (R00475, EC 1.1.3.15). Catalysed by glycolate dehydrogenase FAD-linked subunit: NDK47_20120, NDK47_25880; glycolate dehydrogenase iron-sulfur subunit: NDK47_20115, NDK47_25875.
* Glyoxylate + L-Glutamate <=> 2-Oxoglutarate + Glycine. Glycine + 2-Oxoglutarate <=> Glyoxylate + L-Glutamate (R00372, EC 2.6.1.-). Catalysed by 2-aminoadipate transaminase: NDK47_07760.
* Glyoxylate <=> Glycine. L-Alanine + Glyoxylate <=> Pyruvate + Glycine (R00369, EC 2.6.1.-). Catalysed by 2-aminoadipate transaminase: NDK47_07760.
* Hydroxypyruvate <=> D-Glycerate. D-Glycerate + NADP+ <=> Hydroxypyruvate + NADPH + H+ (R01392, EC 1.1.1.79, 1.1.1.81). Catalysed by glyoxylate/hydroxypyruvate/2-ketogluconate reductase: NDK47_08855.
* Uridine <=> alpha-D-Ribose 1-phosphate. Uridine + Orthophosphate <=> Uracil + alpha-D-Ribose 1-phosphate (R01876, EC 2.4.2.2, 2.4.2.3). Catalysed by pyrimidine-nucleoside phosphorylase: NDK47_15590; uridine phosphorylase: NDK47_26015.
* Demethylmenaquinol <=> Menaquinol. Demethylmenaquinol + S-Adenosyl-L-methionine <=> Menaquinol + S-Adenosyl-L-homocysteine (R09736, EC 2.1.1.163). Catalysed by demethylmenaquinone methyltransferase / 2-methoxy-6-polyprenyl-1,4-benzoquinol methylase: NDK47_15155.
* 4-Hydroxybenzoate + all-trans-Polyprenyl diphosphate <=> 4-Hydroxy-3-polyprenylbenzoate. all-trans-Polyprenyl diphosphate + 4-Hydroxybenzoate <=> 4-Hydroxy-3-polyprenylbenzoate + Diphosphate (R05000, EC 2.5.1.39). Catalysed by 4-hydroxybenzoate polyprenyltransferase: ubiA (NDK47_15150).
* 4-Hydroxy-3-polyprenylbenzoate <=> 2-Polyprenylphenol. 2-Polyprenylphenol + CO2 <=> 4-Hydroxy-3-polyprenylbenzoate (R04985, EC 4.1.1.98). Catalysed by flavin prenyltransferase: NDK47_15145.
* 2-Methoxy-6-all-trans-polyprenyl-1,4-benzoquinol <=> 5-Methoxy-2-methyl-3-(all-trans-polyprenyl)benzene-1,4-diol. S-Adenosyl-L-methionine + 2-Methoxy-6-all-trans-polyprenyl-1,4-benzoquinol <=> S-Adenosyl-L-homocysteine + 5-Methoxy-2-methyl-3-(all-trans-polyprenyl)benzene-1,4-diol (R09737, EC 2.1.1.201). Catalysed by demethylmenaquinone methyltransferase / 2-methoxy-6-polyprenyl-1,4-benzoquinol methylase: NDK47_15155.
* UDP-glucose <=> UDP-glucuronate. UDP-glucose + H2O + 2 NAD+ <=> UDP-glucuronate + 2 NADH + 2 H+ (R00286, EC 1.1.1.22). Catalysed by UDPglucose 6-dehydrogenase: NDK47_14850.
* N-Acetyl-L-citrulline <=> L-Citrulline. N-Acetyl-L-citrulline + H2O <=> Acetate + L-Citrulline (R09107, EC 3.5.1.16). Catalysed by acetylornithine deacetylase: NDK47_16835.
* Anthraniloyl-CoA <=> 2-Methylquinolin-4-ol. Anthraniloyl-CoA + 2 Malonyl-CoA <=> 2-Methylquinolin-4-ol + 3 CO2 + 3 CoA (R12049, EC 2.3.1.-). Catalysed by acyl carrier protein: NDK47_04665, acpP (NDK47_10845), NDK47_27180.
* Indoleglycerol phosphate <=> Indole. Indoleglycerol phosphate <=> Indole + D-Glyceraldehyde 3-phosphate (R02340, EC 4.2.1.20). Catalysed by tryptophan synthase alpha chain: trpA; tryptophan synthase beta chain: trpB.
* L-2-Amino-6-oxoheptanedioate <=> meso-2,6-Diaminoheptanedioate. meso-2,6-Diaminoheptanedioate + NADP+ + H2O <=> L-2-Amino-6-oxoheptanedioate + Ammonia + NADPH + H+ (R02755, EC 1.4.1.16). Catalysed by diaminopimelate dehydrogenase: NDK47_04910.
* Acetyl phosphate <=> Acetyl-CoA. Acetyl-CoA + Orthophosphate <=> CoA + Acetyl phosphate (R00230, EC 2.3.1.8). Catalysed by putative phosphotransacetylase: pduL (NDK47_26150).
* Acetate <=> Acetyl-CoA. ATP + Acetate + CoA <=> AMP + Diphosphate + Acetyl-CoA (R00235, EC 6.2.1.1). Catalysed by acetyl-CoA synthetase: NDK47_14465, acsA (NDK47_16735).
* 5,10-Methylenetetrahydrofolate <=> 5-Methyltetrahydrofolate. 5-Methyltetrahydrofolate + NAD+ <=> 5,10-Methylenetetrahydrofolate + NADH + H+ (R07168, EC 1.5.1.54). Catalysed by methionine synthase / methylenetetrahydrofolate reductase (NADH): NDK47_16425.
* D-Galactonate <=> 2-Dehydro-3-deoxy-D-galactonate. D-Galactonate <=> 2-Dehydro-3-deoxy-D-galactonate + H2O (R03033, EC 4.2.1.6). Catalysed by galactonate dehydratase: dgoD (NDK47_25100).
* Cadaverine <=> 5-Aminopentanal. Cadaverine + 2-Oxoglutarate <=> 5-Aminopentanal + L-Glutamate (R12214, EC 2.6.1.82). Catalysed by putrescine aminotransferase: NDK47_20970.
* Thiamin monophosphate <=> Thiamine. Thiamin monophosphate + H2O <=> Thiamine + Orthophosphate (R02135, EC 3.1.3.1, 3.1.3.100). Catalysed by alkaline phosphatase: NDK47_03025; ribosome biogenesis GTPase / thiamine phosphate phosphatase: rsgA (NDK47_06885), rsgA (NDK47_10450).
